One subsystem of UTI89 (PaulineGHG/aucomana), a genome-scale metabolic model of an organism or community that the file does not name: 5 reactions and 8 genes.

1. long chain fatty acid CoA-ligase
   stearate + CoA + ATP → stearoyl-CoA + AMP + diphosphate  (cytosol)
   Genes: (UTI89_C1999) or (UTI89_C2907)

2. 3-oxo-stearoyl-[acyl-carrier protein] synthase
   a palmitoyl-[acp] + a malonyl-[acp] + H+ → a 3-oxooctadecanoyl-[acp] + CO2 + a soluble [acyl-carrier protein]  (cytosol)
   Genes: (UTI89_C1221) or (UTI89_C1216) or (UTI89_C2608)

3. 3-oxo-stearoyl-[acyl-carrier protein] reductase
   a 3-oxooctadecanoyl-[acp] + NADPH + H+ → a (3R)-3-hydroxyoctadecanoyl-[acp] + NADP+  (cytosol)
   Genes: UTI89_C1218

4. 3-hydroxydecanoyl-[acyl-carrier-protein] dehydratase
   a (3R)-3-hydroxyoctadecanoyl-[acp] → a (2E)-octadec-2-enoyl-[acp] + H2O  (cytosol)
   Genes: UTI89_C1019

5. trans-octadec-2-enoyl-[acyl-carrier-protein] reductase
   H+ + a (2E)-octadec-2-enoyl-[acp] + NADH → NAD+ + a stearoyl-[acp]  (cytosol)
   Genes: UTI89_C1561

Subsystem: stearate biosynthesis II (bacteria and plants)